One subsystem of 16bestgem Ectocarpus sp7, a genome-scale metabolic model of Ectocarpus: 4 reactions and 17 genes.

1. RXN-16094
   H+ + malonyl-CoA + linoleoyl-CoA → (11Z,14Z)-3-oxoicosadienoyl-CoA + CO2 + CoA  (cytosol)
   Genes: (Ec_15_000780_1) or (Ec_28_003080_1) or (Ec_21_005210_1) or (Ec_01_002400_1) or (Ec_21_006130_2 and Ec_21_006130_3) or (Ec_19_002350_1) or (Ec_01_002390_1) or (Ec_07_000840_1) or (Ec_21_006130_2) or (Ec_21_006130_1 and Ec_21_006130_2 and Ec_21_006130_3)

2. RXN-16095
   (11Z,14Z)-3-oxoicosadienoyl-CoA + NADPH + H+ → (3R,11Z,14Z)-3-hydroxyicosadienoyl-CoA + NADP+  (cytosol)
   Genes: (Ec_12_003500_1) or (Ec_16_000520_1)

3. RXN-16096
   (3R,11Z,14Z)-3-hydroxyicosadienoyl-CoA → (2E,11Z,14Z)-icosatrienoyl-CoA + H2O  (cytosol)
   Genes: (Ec_25_001190_1) or (Ec_10_003910_1) or (Ec_27_005150_1)

4. RXN-16097
   (2E,11Z,14Z)-icosatrienoyl-CoA + NADPH + H+ → (11Z,14Z)-icosadienoyl-CoA + NADP+  (cytosol)
   Genes: (Ec_12_004060_1) or (Ec_06_002600_1)

Genes: Ec_15_000780_1, Ec_28_003080_1, Ec_21_005210_1, Ec_01_002400_1, Ec_21_006130_2, Ec_21_006130_3, Ec_19_002350_1, Ec_01_002390_1, Ec_07_000840_1, Ec_21_006130_1, Ec_12_003500_1, Ec_16_000520_1, Ec_25_001190_1, Ec_10_003910_1, Ec_27_005150_1, Ec_12_004060_1, Ec_06_002600_1

Subsystem: sciadonate biosynthesis